iFLAV (SBGlab/iFLAV): Phosphonate and phosphinate metabolism
Organism: Pseudomonas putida KT2440
4 reactions and 3 genes.
The model file names no subsystems; reactions are grouped by the subsystem or pathway that their identifiers have in BiGG, VMH, KEGG or MetaCyc, so a group may be only a fragment of its pathway.

- 2 Aminoethyl phosphonate + Pyruvate ⇌ L_Alanine + phosphonoacetaldehyde in the cytosol. 2 aminoethylphosphonate pyruvate transaminase, encoded by PP_2209.
- Nicotinamide adenine dinucleotide reduced + O2 + phosphonoacetaldehyde ⇌ H2O + NAD+ + Phosphonoacetate in the cytosol. Phosphonoaldehyde dehydrogenase NADH, no gene assigned.
- H2O + Phosphonoacetate → Acetate + Phosphate in the cytosol. phosphonoacetate hydrolase, encoded by PP_0686.
- H2O + phosphonoacetaldehyde → Acetaldehyde + Phosphate in the cytosol. Phosphonoacetaldehyde hydrolase, encoded by PP_2208.

Genes: PP_2209, PP_2208, PP_0686